Exchange and demand reactions in an organism or community that the file does not name
Subsystem of SRR9275246.asm1 (Gibbons-Lab/2021_microbiome_course_data), a genome-scale metabolic model of an organism or community that the file does not name. It holds 237 reactions.

Boundary reactions, cytosol, leaves the system: 2-Octaprenyl-6-hydroxyphenol; P-Cresol; Lipoate (protein bound).
Boundary reactions, extracellular space, both ways: (S)-Propane-1,2-diol; 1,5-Diaminopentane; 2,5-diketo-D-gluconate; 2-Aminoethylphosphonate; 2 Hydroxymethyl phenol; N 2 methyl 3 5 dinitrophenyl 4 methyl 3 5 dinitroaniline; 2 methylpropanoic acid; 2-Phosphoglycolate; N N bis 3 5 dinitrotolyl amine; 3 AMP; 3 CMP; Guanosine 3 phosphate; 3 methylbutanoic acid; 3 UMP; 4-Aminobutanoate; 4-Amino-5-hydroxymethyl-2-methylpyrimidine; 4-Hydroxy-benzyl alcohol; Trans 4 Hydroxy L proline; 5'-deoxyribose; 5-Methylcytosine; L-alanine-L-glutamate; Alpha L Arabinan; L-Cysteate; 3 hydroxyhexanoic acid; 3 hydroxyoctanoic acid; L Arabinitol; Acetoacetate; Acetaldehyde; N-Acetyl-D-glucosamine; N-Acetyl-D-mannosamine; N-Acetylneuraminate; R Acetoin; Acetamide; Adenine; Adenosine; 2-Oxoglutarate; Ala L asp L; Ala L glu L; D-Alanine; L-Alanine; D-Alanyl-D-alanine; AMP; N-Acetyl-D-glucosamine(anhydrous)N-Acetylmuramic acid; L-Arabinose; Alpha-L-Arabinan (3 subunits); Arbutin; L-Arginine; L-Ascorbate; L-Asparagine; L-Aspartate; Biotin; Benzoate; Calcium; Cellobiose; Cys Gly; Choline; Choline sulfate; N,N'-diacetylchitobiose; Citrate; Chloride; CMP; CO2; Carbon monoxide; Coenzyme A; Co2+; Creatine cytosol; L-Carnitine; Copper; L-Cysteine; Cytidine; Diacetylchitobiose; Decanoate (n-C10:0); Dextrin; 4,5-dihydroxy-2,3-pentanedione; Diacetyl; Deoxyribose; 1-deoxy-D-xylulose; Enterochelin; Ethanolamine; Fe2+; Iron (Fe3+); Fe(III)dicitrate; Ferrypyoverdine P putida KT2440 specific; Fe-enterobactin; Folate; D-Fructose; L-fuculose; D-Glucose 1-phosphate; Sn-Glycero-3-phosphocholine; Sn-Glycero-3-phosphoethanolamine; Glycerophosphoglycerol; Sn-Glycero-3-phospho-1-inositol; Glycerophosphoserine; Beta D-Galactose; D-Galactose; Galactitol; D-Glucosamine; Glycolaldehyde; D-Glucose; Alpha D-glucose; L-Glutamine; L-Glutamate; Glutarate; Gly asn L; Gly asp L; Glycine; Gly glu L; Gly pro L C7H12N2O3; D-Glyceraldehyde; Glycine betaine; Glycerol 2-phosphate; Glycerol 3-phosphate; Glycerol; Glycolate; GMP; Guanosine; Reduced glutathione; Guanine; H2O; Hydrogen sulfide; H+; Bicarbonate; Hexanesulfonate; L-Histidine; Hydroquinone; Hexanoate (n-C6:0); Hypoxanthine; Isobutanol; Isocitrate; Indole 3 acetaldehyde; L-Isoleucine; Indole 3 acetate; Myo-Inositol; Iron bound extracellular staphyloferrin A; Iron bound extracellular staphyloferrin B; Potassium; Lactose; L-Leucine; Lipoate; L-Lysine; L-Lyxose; Alpha Methyl D glucoside; D-Malate; L-Malate; Maltose; Maltoheptaose; Maltohexaose; Maltotriose; Maltotetraose; D-Mannose.
Boundary reactions, extracellular space, both ways: Mannobiose (beta-1,4); Mannotriose (beta-1,4); Beta Methylglucoside; Melibiose; Methanol; Met L ala L C8H16N2O3S; D-Methionine; L-Methionine; L methionine R oxide; L Methionine S oxide; L-methionine-R-sulfoxide; L-Methionine Sulfoxide; Magnesium; Manganese; D-Mannitol 1-phosphate; D-Mannitol; Molybdate; Methanesulfonate; Ammonium; Nitrite; Nitrate; O2; Octadecenoate (n-C18:1); Ornithine; Phenylacetaldehyde; Phenylethyl alcohol; Phenethylamine; L-Phenylalanine; Protoheme; Phosphate; (R)-Pantothenate; Propanoyl phosphate; Diphosphate; Phosphonate; L-Proline; Proline-histidine-glutamine tripeptide; O-Phospho-L-serine; Putrescine; Pyoverdine P putida specific; Alpha-D-Ribose 5-phosphate; Raffinose; D-Ribose; Riboflavin C17H20N4O6; L-Rhamnose; Sulfur; Salicylate; Salmochelin-S4; Salmochelin-S4-Fe-III; Salicin; D-Sorbitol; Selenate; D-Serine; L-Serine; Serine-glutamine-glycine tripeptide; Shikimate; Selenite; Sulfite; Sulfate; Spermidine; Staphyloferrin A; Staphyloferrin B; Sucrose; L-tartrate; Taurine; Tetrathionate; Thiamin; L-Threonine; L-Threonine O-3-phosphate; 2 4 6 Trinitrotoluene; Trehalose; L-Tryptophan; Thiosulfate; L-Tyrosine; Undecaprenyl diphosphate; Undecaprenyl phosphate; UMP; Uracil; Urate; Urea; Uridine; L-Valine; Xanthine; D-Xylose; Zinc.